# Metabolic pathways - Rhipicephalus sanguineus (brown dog tick) (part 7 of 10)
KEGG pathway rsan01100
Organism: Rhipicephalus sanguineus (brown dog tick) (Eukaryotes > Animals > other Arthropods > Chelicerates)
Genes are placed on KEGG's reference pathway by orthology. The organism may not use every step.

[Further reactions]
  Dimethylallyl diphosphate <=> tRNA containing 6-isopentenyladenosine. Dimethylallyl diphosphate + tRNA adenine <=> Diphosphate + tRNA containing 6-isopentenyladenosine (R01122, EC 2.5.1.75). Catalysed by tRNA dimethylallyltransferase: 119407277.
  3-Methyl-2-oxobutanoic acid <=> [Dihydrolipoyllysine-residue (2-methylpropanoyl)transferase] S-(2-methylpropanoyl)dihydrolipoyllysine. 3-Methyl-2-oxobutanoic acid + Enzyme N6-(lipoyl)lysine <=> [Dihydrolipoyllysine-residue (2-methylpropanoyl)transferase] S-(2-methylpropanoyl)dihydrolipoyllysine + CO2 (R01701, EC 1.2.4.4). Catalysed by 2-oxoisovalerate dehydrogenase E1 component subunit alpha: BckdhA, 119374040; 2-oxoisovalerate dehydrogenase E1 component subunit beta: BckdhB.
  2-Oxobutanoate <=> 2-(alpha-Hydroxypropyl)thiamine diphosphate. 2-Oxobutanoate + Thiamin diphosphate <=> 2-(alpha-Hydroxypropyl)thiamine diphosphate + CO2 (R10996, EC 1.2.4.4). Catalysed by 2-oxoisovalerate dehydrogenase E1 component subunit alpha: BckdhA, 119374040; 2-oxoisovalerate dehydrogenase E1 component subunit beta: BckdhB.
  2-(alpha-Hydroxypropyl)thiamine diphosphate <=> Enzyme N6-(S-propyldihydrolipoyl)lysine. 2-(alpha-Hydroxypropyl)thiamine diphosphate + Enzyme N6-(lipoyl)lysine <=> Enzyme N6-(S-propyldihydrolipoyl)lysine + Thiamin diphosphate (R10997, EC 1.2.4.4). Catalysed by 2-oxoisovalerate dehydrogenase E1 component subunit alpha: BckdhA, 119374040; 2-oxoisovalerate dehydrogenase E1 component subunit beta: BckdhB.
  (S)-3-Methyl-2-oxopentanoic acid <=> [Dihydrolipoyllysine-residue (2-methylpropanoyl)transferase] S-(2-methylbutanoyl)dihydrolipoyllysine. (S)-3-Methyl-2-oxopentanoic acid + Enzyme N6-(lipoyl)lysine <=> [Dihydrolipoyllysine-residue (2-methylpropanoyl)transferase] S-(2-methylbutanoyl)dihydrolipoyllysine + CO2 (R04225, EC 1.2.4.4). Catalysed by 2-oxoisovalerate dehydrogenase E1 component subunit alpha: BckdhA, 119374040; 2-oxoisovalerate dehydrogenase E1 component subunit beta: BckdhB.
  (S)-2-Methylbutanoyl-CoA <=> [Dihydrolipoyllysine-residue (2-methylpropanoyl)transferase] S-(2-methylbutanoyl)dihydrolipoyllysine. (S)-2-Methylbutanoyl-CoA + Enzyme N6-(dihydrolipoyl)lysine <=> CoA + [Dihydrolipoyllysine-residue (2-methylpropanoyl)transferase] S-(2-methylbutanoyl)dihydrolipoyllysine (R03174, EC 2.3.1.168). Catalysed by 2-oxoisovalerate dehydrogenase E2 component (dihydrolipoyl transacylase): 119378651, 119404662.
  D-Fructose <=> D-Fructose 6-phosphate. ATP + D-Fructose <=> ADP + D-Fructose 6-phosphate (R00760, EC 2.7.1.1). Catalysed by hexokinase: Hex-A, 119386323, 119396143.
  D-Fructose 1-phosphate <=> Glycerone phosphate. D-Fructose 1-phosphate <=> Glycerone phosphate + D-Glyceraldehyde (R02568, EC 4.1.2.13). Catalysed by fructose-bisphosphate aldolase, class I: Ald1.
  beta-D-Glucose <=> beta-D-Glucose 6-phosphate. ATP + beta-D-Glucose <=> ADP + beta-D-Glucose 6-phosphate (R01600, EC 2.7.1.1). Catalysed by hexokinase: Hex-A, 119386323, 119396143.
  beta-D-Glucose <=> beta-D-Glucose 6-phosphate. beta-D-Glucose + ADP <=> beta-D-Glucose 6-phosphate + AMP (R09086, EC 2.7.1.147). Catalysed by ADP-dependent glucokinase: 119401578.
  alpha-D-Glucose 6-phosphate <=> alpha-D-Glucose. alpha-D-Glucose 6-phosphate + H2O <=> alpha-D-Glucose + Orthophosphate (R01788, EC 3.1.3.9). Catalysed by glucose-6-phosphatase: 119374043, 119393677.
  (Man)1 (Ser/Thr)1 <=> (GlcNAc)1 (Man)1 (Ser/Thr)1. UDP-N-acetyl-D-glucosamine + G13027 <=> UDP + G13026 (R07619, EC 2.4.1.-). Catalysed by beta-1,2-N-acetylglucosaminyltransferase: 119406031.
  CTP <=> CMP. CTP + H2O <=> CMP + Diphosphate (R00515, EC 3.6.1.9). Catalysed by ectonucleotide pyrophosphatase/phosphodiesterase family member 1/3: 119406902.
  CMP <=> Cytidine. CMP + H2O <=> Cytidine + Orthophosphate (R00511, EC 3.1.3.5, 3.1.3.91). Catalysed by 5'-nucleotidase: 119373492, Nt5b; 5'-nucleotidase: 119376689, 119381786, 119386368, 119387175, 119387176, 119395675, 119399540, 119399569; 7-methylguanosine nucleotidase: cN-IIIB (119379152).
  Cytidine <=> Uridine. Cytidine + H2O <=> Uridine + Ammonia (R01878, EC 3.5.4.5). Catalysed by cytidine deaminase: 119389354.
  Malonate <=> Malonyl-CoA. ATP + Malonate + CoA <=> AMP + Diphosphate + Malonyl-CoA (R12300, EC 6.2.1.76, 6.2.1.-). Catalysed by malonyl-CoA/methylmalonyl-CoA synthetase: 119375532, 119378299.
  Uracil <=> Pseudouridine 5'-phosphate. Uracil + D-Ribose 5-phosphate <=> Pseudouridine 5'-phosphate + H2O (R01055, EC 4.2.1.70). Catalysed by pseudouridylate synthase / pseudouridine kinase: 119382249.
  CMP <=> Cytidine. ATP + Cytidine <=> ADP + CMP (R00513, EC 2.7.1.48). Catalysed by uridine kinase: l(2)k01209 (119371786), Uck (119390287).
  CMP <=> Cytidine. UTP + Cytidine <=> UDP + CMP (R00516). Catalysed by uridine kinase: l(2)k01209, Uck.
  CMP <=> Cytidine. GTP + Cytidine <=> GDP + CMP (R00517, EC 2.7.1.48). Catalysed by uridine kinase: l(2)k01209, Uck.
  CMP <=> Cytidine. dATP + Cytidine <=> dADP + CMP (R01548). Catalysed by uridine kinase: l(2)k01209, Uck.
  CMP <=> Cytidine. dGTP + Cytidine <=> dGDP + CMP (R02091). Catalysed by uridine kinase: l(2)k01209, Uck.
  CMP <=> Cytidine. dCTP + Cytidine <=> dCDP + CMP (R02371). Catalysed by uridine kinase: l(2)k01209, Uck.
  CMP <=> Cytidine. dUTP + Cytidine <=> dUDP + CMP (R02372). Catalysed by uridine kinase: l(2)k01209, Uck.
  CDP <=> CMP. ATP + CMP <=> ADP + CDP (R00512, EC 2.7.4.14). Catalysed by UMP-CMP kinase: Dak1.
  dCTP <=> dCMP. dCTP + H2O <=> dCMP + Diphosphate (R01668, EC 3.6.1.12). Catalysed by dCTP diphosphatase: 119390018.
  dUDP <=> dUMP. ATP + dUMP <=> ADP + dUDP (R02098, EC 2.7.4.9). Catalysed by dTMP kinase: 119393869.
  dUMP <=> dCMP. dCMP + H2O <=> dUMP + Ammonia (R01663, EC 3.5.4.12). Catalysed by dCMP deaminase: 119400408.
  D-Proline <=> 1-Pyrroline-2-carboxylate. D-Proline + Oxygen <=> 1-Pyrroline-2-carboxylate + Hydrogen peroxide (R02894, EC 1.4.3.3). Catalysed by D-amino-acid oxidase: 119372508, 119372509, 119372510.
  L-Serine <=> Dehydroalanine. L-Serine <=> Dehydroalanine + H2O (R00590, EC 4.3.1.17). Catalysed by L-serine/L-threonine ammonia-lyase: 125758833.
  L-Serine <=> L-Cysteine. L-Serine + Hydrogen sulfide <=> L-Cysteine + H2O (R00891, EC 4.2.1.22). Catalysed by cystathionine beta-synthase: 119376740, 119393202.
  L-Serine <=> 5,10-Methylenetetrahydromethanopterin. L-Serine + 5,6,7,8-Tetrahydromethanopterin <=> 5,10-Methylenetetrahydromethanopterin + Glycine + H2O (R09099, EC 2.1.2.1). Catalysed by glycine hydroxymethyltransferase: 119393752, Shmt.
  UDP-N-acetyl-alpha-D-glucosamine <=> Chitin. UDP-N-acetyl-alpha-D-glucosamine + Chitin <=> UDP + Chitin (R02335, EC 2.4.1.16). Catalysed by chitin synthase: 119385856, 119387157, 119387159.
  Chitin <=> N-Acetyl-D-glucosamine. Chitin + H2O <=> N-Acetyl-D-glucosamine + Chitin (R01206, EC 3.2.1.14). Catalysed by chitinase: 119372317, 119375230, 119375513, 119375514, 119378159, 119378550, 119379300, 119381088, 119381763, 119381774, 119385190, 119385620, 119385858, 119386124, 119386160, 119386199, 119386696, 119387172, 119387414, 119387468, 119387725, 119387803, 119387814, 119388118, 119388160, 119391210, 119391217, 119391380, 119397281, 119397529, 119397632, 119399689, 119399690, 119399966, 119400445, 119400900, 119400958, 119401001, 119402103, 119402583, 119403234, 119403585, 119405156, 119405350, 125757921.
  Chitin <=> Chitobiose. Chitin + H2O <=> Chitobiose + Chitin (R02334, EC 3.2.1.14). Catalysed by chitinase: 119372317, 119375230, 119375513, 119375514, 119378159, 119378550, 119379300, 119381088, 119381763, 119381774, 119385190, 119385620, 119385858, 119386124, 119386160, 119386199, 119386696, 119387172, 119387414, 119387468, 119387725, 119387803, 119387814, 119388118, 119388160, 119391210, 119391217, 119391380, 119397281, 119397529, 119397632, 119399689, 119399690, 119399966, 119400445, 119400900, 119400958, 119401001, 119402103, 119402583, 119403234, 119403585, 119405156, 119405350, 125757921.
  Chitobiose <=> N-Acetyl-D-glucosamine. Chitobiose + H2O <=> 2 N-Acetyl-D-glucosamine (R00022, EC 3.2.1.52). Catalysed by hexosaminidase: 119386685, 119389752, 119389754, 119391130, 119395794, 119399286, 119399292.
  Heme <=> Cytochrome c. Cytochrome c <=> Apocytochrome c + Heme (R02480, EC 4.4.1.17). Catalysed by cytochrome c heme-lyase: Cchl (119405999).
  Heme <=> Heme O. Heme + H2O + trans,trans-Farnesyl diphosphate <=> Heme O + Diphosphate (R07411, EC 2.5.1.141). Catalysed by heme o synthase: Cox10 (119399730).
  Heme O <=> Heme A. Heme O + H2O + 2 Acceptor <=> Heme A + 2 Reduced acceptor (R07412, EC 1.17.99.9). Catalysed by heme a synthase: 119379067.
  L-Proline <=> Hydroxyproline. L-Proline + 2-Oxoglutarate + Oxygen <=> Hydroxyproline + Succinate + CO2 (R01252, EC 1.14.11.2). Catalysed by prolyl 4-hydroxylase: 119371900, 119371903, 119375398, 119376471, 119398660, 119398734, 119398735, 119398791, 119398792, 119398793, 119403860, 119406317, 119406579, 119406580.
  Hydroxyproline <=> L-1-Pyrroline-3-hydroxy-5-carboxylate. Hydroxyproline + NAD+ <=> L-1-Pyrroline-3-hydroxy-5-carboxylate + NADH + H+ (R03291, EC 1.5.1.2). Catalysed by pyrroline-5-carboxylate reductase: 119383109, 119383779.
  Hydroxyproline <=> L-1-Pyrroline-3-hydroxy-5-carboxylate. Hydroxyproline + NADP+ <=> L-1-Pyrroline-3-hydroxy-5-carboxylate + NADPH + H+ (R03293, EC 1.5.1.2). Catalysed by pyrroline-5-carboxylate reductase: 119383109, 119383779.
  Hydroxyproline <=> L-1-Pyrroline-3-hydroxy-5-carboxylate. Hydroxyproline + Quinone <=> L-1-Pyrroline-3-hydroxy-5-carboxylate + Hydroquinone (R03295, EC 1.5.5.3). Catalysed by hydroxyproline dehydrogenase: 119386917.
  alpha-D-Ribose 1-phosphate <=> D-Ribose 5-phosphate (R01057, EC 5.4.2.2). Catalysed by phosphoglucomutase: Pgm1.
  UMP <=> UTP. UTP + H2O <=> UMP + Diphosphate (R00662, EC 3.6.1.9). Catalysed by ectonucleotide pyrophosphatase/phosphodiesterase family member 1/3: 119406902.
  UMP <=> Uridine. UMP + H2O <=> Uridine + Orthophosphate (R00963, EC 3.1.3.5). Catalysed by 5'-nucleotidase: 119373492, Nt5b; 5'-nucleotidase: 119376689, 119381786, 119386368, 119387175, 119387176, 119395675, 119399540, 119399569.
  UMP <=> Uridine. UTP + Uridine <=> UDP + UMP (R00967). Catalysed by uridine kinase: l(2)k01209, Uck.
  UMP <=> Uridine. GTP + Uridine <=> GDP + UMP (R00968, EC 2.7.1.48). Catalysed by uridine kinase: l(2)k01209, Uck.
  UMP <=> Uridine. ITP + Uridine <=> IDP + UMP (R00970). Catalysed by uridine kinase: l(2)k01209, Uck.
  UMP <=> Uridine. dGTP + Uridine <=> dGDP + UMP (R01880). Catalysed by uridine kinase: l(2)k01209, Uck.
  UMP <=> Uridine. dTTP + Uridine <=> dTDP + UMP (R02097). Catalysed by uridine kinase: l(2)k01209, Uck.
  UMP <=> Uridine. dCTP + Uridine <=> dCDP + UMP (R02327). Catalysed by uridine kinase: l(2)k01209, Uck.
  UMP <=> Uridine. dUTP + Uridine <=> dUDP + UMP (R02332). Catalysed by uridine kinase: l(2)k01209, Uck.
  Riboflavin <=> FMN. FMN + H2O <=> Riboflavin + Orthophosphate (R00548, EC 3.1.3.2). Catalysed by tartrate-resistant acid phosphatase type 5: 119400565, 119400566; low molecular weight phosphotyrosine protein phosphatase: 119405140; lysosomal acid phosphatase: 119385355, 119387232.
  FAD <=> FMN. FAD + H2O <=> AMP + FMN (R00160, EC 3.6.1.9). Catalysed by ectonucleotide pyrophosphatase/phosphodiesterase family member 1/3: 119406902.
  Thiamin diphosphate <=> Thiamin monophosphate. Thiamin diphosphate + H2O <=> Thiamin monophosphate + Orthophosphate (R00615, EC 3.6.1.15). Catalysed by nucleoside-triphosphatase: 119372546.
  Thiamin diphosphate <=> Thiamin triphosphate. Thiamin triphosphate + H2O <=> Thiamin diphosphate + Orthophosphate (R00618, EC 3.6.1.28). Catalysed by thiamine-triphosphatase: 119399502.
  Thiamin diphosphate <=> Thiamin triphosphate. Thiamin diphosphate + ADP <=> Thiamin triphosphate + AMP (R11319, EC 2.7.4.3). Catalysed by adenylate kinase: 119382606.
  1-Phosphatidyl-D-myo-inositol <=> Inositol 1-phosphate. 1-Phosphatidyl-D-myo-inositol + H2O <=> Inositol 1-phosphate + 1,2-Diacyl-sn-glycerol (R03332, EC 3.1.4.11). Catalysed by phosphatidylinositol phospholipase C, gamma-1: sl; phosphatidylinositol phospholipase C, delta: 119404827, 119404856; phosphatidylinositol phospholipase C, beta: 119373556, norpA; phosphatidylinositol phospholipase C, epsilon: 119379154.
  Inositol 1-phosphate <=> myo-Inositol. Inositol 1-phosphate + H2O <=> myo-Inositol + Orthophosphate (R01185, EC 3.1.3.25). Catalysed by myo-inositol-1(or 4)-monophosphatase: 119376414.
  1-Phosphatidyl-D-myo-inositol <=> 1-Phosphatidyl-1D-myo-inositol 3-phosphate. ATP + 1-Phosphatidyl-D-myo-inositol <=> ADP + 1-Phosphatidyl-1D-myo-inositol 3-phosphate (R03362, EC 2.7.1.137, 2.7.1.154). Catalysed by phosphatidylinositol 3-kinase: Pi3K59F (119387440); phosphatidylinositol-4-phosphate 3-kinase: 119383201, Pi3K68D (119383438).
  1-Phosphatidyl-D-myo-inositol <=> 1-Phosphatidyl-1D-myo-inositol 3-phosphate. 1-Phosphatidyl-1D-myo-inositol 3-phosphate + H2O <=> 1-Phosphatidyl-D-myo-inositol + Orthophosphate (R03363, EC 3.1.3.67). Catalysed by phosphatidylinositol-3,4,5-trisphosphate 3-phosphatase and dual-specificity protein phosphatase PTEN: 119396881.
  1-Phosphatidyl-D-myo-inositol <=> 1-Phosphatidyl-1D-myo-inositol 4-phosphate. 1-Phosphatidyl-1D-myo-inositol 4-phosphate + H2O <=> 1-Phosphatidyl-D-myo-inositol + Orthophosphate (R11680, EC 3.1.3.-). Catalysed by phosphatidylinositol 4-phosphatase: Sac1 (119375454); phosphatidylinositol 4-phosphatase: sp3 (119379391).
  1-Phosphatidyl-1D-myo-inositol 4-phosphate <=> 1-Phosphatidyl-D-myo-inositol 4,5-bisphosphate. 1-Phosphatidyl-D-myo-inositol 4,5-bisphosphate + H2O <=> 1-Phosphatidyl-1D-myo-inositol 4-phosphate + Orthophosphate (R04404, EC 3.1.3.36). Catalysed by inositol polyphosphate 5-phosphatase INPP5B/F: Ocrl (119396913); inositol polyphosphate 5-phosphatase INPP5E: INPP5E (119400735); synaptojanin: Synj (119405068).
  1-Phosphatidyl-1D-myo-inositol 4-phosphate <=> 1-Phosphatidyl-1D-myo-inositol 3,4-bisphosphate. ATP + 1-Phosphatidyl-1D-myo-inositol 4-phosphate <=> ADP + 1-Phosphatidyl-1D-myo-inositol 3,4-bisphosphate (R05795, EC 2.7.1.154). Catalysed by phosphatidylinositol-4-phosphate 3-kinase: 119383201, Pi3K68D.
  (GlcN)1 (Ino(acyl)-P)1 (Man)3 (EtN)1 (P)1 <=> (GlcN)1 (Ino(acyl)-P)1 (Man)4 (EtN)1 (P)1. Dolichyl phosphate D-mannose + G00149 <=> Dolichyl phosphate + G00140 (R07129, EC 2.4.1.-). Catalysed by GPI mannosyltransferase 4: PIG-Z (119399635).
  (GlcN)1 (Ino(acyl)-P)1 (Man)4 (EtN)1 (P)1 <=> (GlcN)1 (Ino(acyl)-P)1 (Man)4 (EtN)2 (P)2. Phosphatidylethanolamine + G00140 <=> 1,2-Diacyl-sn-glycerol + G00141 (R05923, EC 2.7.-.-). Catalysed by GPI ethanolamine phosphate transferase 2/3 subunit F: PIG-F; GPI ethanolamine phosphate transferase 3 subunit O: PIG-O.
  (GlcN)1 (Ino(acyl)-P)1 (Man)4 (EtN)2 (P)2 <=> (GlcN)1 (Ino(acyl)-P)1 (Man)4 (EtN)3 (P)3. Phosphatidylethanolamine + G00141 <=> 1,2-Diacyl-sn-glycerol + G00151 (R05924, EC 2.7.-.-). Catalysed by GPI ethanolamine phosphate transferase 2/3 subunit F: PIG-F; ethanolamine phosphate transferase 2 subunit G: 119386986.
  2-Polyprenyl-6-methoxyphenol <=> 2-Polyprenyl-6-methoxy-1,4-benzoquinone. 2-Polyprenyl-6-methoxyphenol + Oxygen <=> 2-Polyprenyl-6-methoxy-1,4-benzoquinone + H2O (R08773, EC 1.14.13.-). Catalysed by 4-hydroxy-3-polyprenylbenzoate 5-hydroxylase / 2-methoxy-6-polyprenylphenol 4-hydroxylase: Coq6.
  2-Polyprenyl-6-methoxy-1,4-benzoquinone <=> 2-Polyprenyl-3-methyl-6-methoxy-1,4-benzoquinone. 2-Polyprenyl-6-methoxy-1,4-benzoquinone + S-Adenosyl-L-methionine <=> 2-Polyprenyl-3-methyl-6-methoxy-1,4-benzoquinone + S-Adenosyl-L-homocysteine (R08774). Catalysed by 2-methoxy-6-polyprenyl-1,4-benzoquinol methylase: Coq5.
  L-Homocysteine <=> L-Methionine. S-Methyl-L-methionine + L-Homocysteine <=> 2 L-Methionine (R11063, EC 2.1.1.10). Catalysed by homocysteine S-methyltransferase: 119386635, 119386639, 119388760.
  UDP-glucose <=> D-Glucose 1-phosphate. UDP-glucose + H2O <=> UMP + D-Glucose 1-phosphate (R00287, EC 3.6.1.9). Catalysed by ectonucleotide pyrophosphatase/phosphodiesterase family member 1/3: 119406902.
  Sucrose <=> D-Glucose + D-Fructose. Sucrose + H2O <=> D-Fructose + D-Glucose (R00801, EC 3.2.1.20). Catalysed by alpha-glucosidase: 119387861, 119405426; lysosomal alpha-glucosidase: 119381061, 119382543, 119382544, 119390585, 119399038, 119399203.
  Cellobiose <=> D-Glucose. Cellobiose + H2O <=> 2 D-Glucose (R00306, EC 3.2.1.21). Catalysed by beta-glucosidase: 119382343.
  Cellodextrin <=> Cellobiose. Cellodextrin + (n-2) H2O <=> (n-2) D-Glucose + Cellobiose (R02887, EC 3.2.1.21). Catalysed by beta-glucosidase: 119382343.
  beta-D-Glucoside <=> D-Glucose. beta-D-Glucoside + H2O <=> D-Glucose + ROH (R03527, EC 3.2.1.21). Catalysed by beta-glucosidase: 119382343.
  D-Glucuronolactone <=> D-Glucarate. D-Glucuronolactone + NAD+ + 2 H2O <=> D-Glucarate + NADH + H+ (R02957, EC 1.2.1.3). Catalysed by aldehyde dehydrogenase (NAD+): 119376462, 119388345, 119403482, 119405098; aldehyde dehydrogenase family 9 member A1: 119387793, 119397029; aldehyde dehydrogenase family 7 member A1: Aldh7A1.
  L-Arabitol <=> L-Arabinose. L-Arabitol + NAD+ <=> L-Arabinose + NADH + H+ (R01758, EC 1.1.1.21). Catalysed by aldehyde reductase: 119387062, 119393358, 119396249.
  L-Arabitol <=> L-Arabinose. L-Arabitol + NADP+ <=> L-Arabinose + NADPH + H+ (R01759, EC 1.1.1.21). Catalysed by aldehyde reductase: 119387062, 119393358, 119396249.
  (GlcNAc)3 (Man)3 (Asn)1 <=> (GlcNAc)3 (LFuc)1 (Man)3 (Asn)1. GDP-L-fucose + G00014 <=> GDP + G10770 (R09319, EC 2.4.1.68). Catalysed by glycoprotein 6-alpha-L-fucosyltransferase: 119374071, 119401617.
  (Gal)1 (GlcNAc)3 (LFuc)1 (Man)3 (Asn)1 <=> (Gal)1 (GlcNAc)2 (LFuc)1 (Man)3 (Asn)1. G13057 + H2O <=> N-Acetyl-D-glucosamine + G13058 (R09323, EC 3.2.1.52). Catalysed by hexosaminidase: 119379064, 119379097, 119381616, 119383433.
  (Gal)1 (GlcNAc)2 (LFuc)1 (Man)3 (Asn)1 <=> (Gal)1 (GlcNAc)2 (LFuc)2 (Man)3 (Asn)1. GDP-L-fucose + G13058 <=> GDP + G13059 (R09324, EC 2.4.1.-). Catalysed by alpha-1,3-fucosyltransferase: 119372136, 119379475, 119385606, 119385607, 119386781, 119386783, 119391479, 119393435, 119398911, 119400148, 119403249, 119405864.
  (GlcNAc)3 (LFuc)1 (Man)3 (Asn)1 <=> (GlcNAc)3 (LFuc)2 (Man)3. GDP-L-fucose + G10770 <=> GDP + G05477 (R11318, EC 2.4.1.214). Catalysed by glycoprotein 3-alpha-L-fucosyltransferase: 119381841, 119381842, 119383418, 119383601.
  (GlcNAc)4 (Man)3 (Xyl)1 (Asn)1 <=> (GlcNAc)4 (LFuc)1 (Man)3 (Xyl)1 (Asn)1. GDP-L-fucose + G00179 <=> GDP + G13056 (R09318, EC 2.4.1.214). Catalysed by glycoprotein 3-alpha-L-fucosyltransferase: 119381841, 119381842, 119383418, 119383601.
  Indole-3-acetaldehyde <=> Indole-3-acetate. Indole-3-acetaldehyde + NAD+ + H2O <=> Indole-3-acetate + NADH + H+ (R02678, EC 1.2.1.3). Catalysed by aldehyde dehydrogenase (NAD+): 119376462, 119388345, 119403482, 119405098; aldehyde dehydrogenase family 9 member A1: 119387793, 119397029; aldehyde dehydrogenase family 7 member A1: Aldh7A1.
  3,4-Dihydroxyphenylacetaldehyde <=> 3,4-Dihydroxyphenylacetate. 3,4-Dihydroxyphenylacetaldehyde + NAD+ + H2O <=> 3,4-Dihydroxyphenylacetate + NADH + H+ (R03300, EC 1.2.1.5). Catalysed by aldehyde dehydrogenase (NAD(P)+): Aldh-III.
  3,4-Dihydroxyphenylacetaldehyde <=> 3,4-Dihydroxyphenylacetate. 3,4-Dihydroxyphenylacetaldehyde + NADP+ + H2O <=> 3,4-Dihydroxyphenylacetate + NADPH + H+ (R03302, EC 1.2.1.5). Catalysed by aldehyde dehydrogenase (NAD(P)+): Aldh-III.
  L-Formylkynurenine <=> Formylanthranilate. L-Formylkynurenine + H2O <=> Formylanthranilate + L-Alanine (R03936, EC 3.7.1.3). Catalysed by kynureninase: 119376822, 119396761, 119396948.
  Formylanthranilate <=> Anthranilate. Formylanthranilate + H2O <=> Formate + Anthranilate (R00988, EC 3.5.1.9). Catalysed by arylformamidase: 119382883.
  Anthranilate <=> L-Kynurenine. L-Kynurenine + H2O <=> Anthranilate + L-Alanine (R00987, EC 3.7.1.3). Catalysed by kynureninase: 119376822, 119396761, 119396948.
  L-Kynurenine <=> 4-(2-Aminophenyl)-2,4-dioxobutanoate. L-Kynurenine + 2-Oxoglutarate <=> 4-(2-Aminophenyl)-2,4-dioxobutanoate + L-Glutamate (R01956, EC 2.6.1.7). Catalysed by kynurenine---oxoglutarate transaminase / cysteine-S-conjugate beta-lyase / glutamine---phenylpyruvate transaminase: 119388916, Kyat, 119400504.
  3-Hydroxyanthranilate <=> Cinnavalininate. 2 3-Hydroxyanthranilate + 4 Oxygen <=> Cinnavalininate + 2 Superoxide + 2 Hydrogen peroxide + 2 H+ (R02670, EC 1.11.1.6). Catalysed by catalase: 119401762.
  Nicotinate D-ribonucleotide <=> Nicotinate. Nicotinate D-ribonucleotide + Diphosphate + ADP + Orthophosphate <=> Nicotinate + 5-Phospho-alpha-D-ribose 1-diphosphate + ATP + H2O + H+ (R01724, EC 6.3.4.21). Catalysed by nicotinate phosphoribosyltransferase: Naprt (119383353).
  Nicotinamide <=> 1-Methylnicotinamide. S-Adenosyl-L-methionine + Nicotinamide + H+ <=> S-Adenosyl-L-homocysteine + 1-Methylnicotinamide (R01269, EC 2.1.1.1). Catalysed by nicotinamide N-methyltransferase: 119371859, 119385365.
  Nicotinate D-ribonucleotide <=> Deamino-NAD+. Deamino-NAD+ + H2O <=> AMP + Nicotinate D-ribonucleotide (R03004, EC 3.6.1.9). Catalysed by ectonucleotide pyrophosphatase/phosphodiesterase family member 1/3: 119406902.
  Nicotinate D-ribonucleotide <=> Nicotinate D-ribonucleoside. Nicotinate D-ribonucleotide + H2O <=> Nicotinate D-ribonucleoside + Orthophosphate (R03346, EC 3.1.3.5). Catalysed by 5'-nucleotidase: 119373492, Nt5b; 5'-nucleotidase: 119376689, 119381786, 119386368, 119387175, 119387176, 119395675, 119399540, 119399569.
  Nicotinate D-ribonucleoside <=> Nicotinate. Nicotinate D-ribonucleoside + Orthophosphate <=> Nicotinate + alpha-D-Ribose 1-phosphate + H+ (R02295, EC 2.4.2.1). Catalysed by purine-nucleoside phosphorylase: 119377889.
  Nicotinate D-ribonucleotide <=> Nicotinate D-ribonucleoside. Nicotinate D-ribonucleotide + ADP <=> Nicotinate D-ribonucleoside + ATP (R03347, EC 2.7.1.173). Catalysed by nicotinamide/nicotinate riboside kinase: 119374848.
  NAD+ <=> Nicotinamide. NAD+ + H2O <=> Nicotinamide + ADP-ribose (R00102, EC 3.2.2.6). Catalysed by NAD(+) hydrolase SARM1: Sarm (119390019).
  NAD+ <=> NADP+. ATP + NAD+ <=> ADP + NADP+ (R00104, EC 2.7.1.23). Catalysed by NAD+ kinase: 119389871, Nadk2 (119406072).
  NAD+ <=> Nicotinamide. NAD+ + Histone N6-acetyl-L-lysine + H2O <=> Nicotinamide + Histone-L-lysine + O-Acetyl-ADP-ribose + H+ (R10633, EC 2.3.1.286). Catalysed by NAD-dependent protein deacetylase sirtuin 1: Sirt1 (119397902); NAD-dependent protein deacetylase sirtuin 2: Sirt2 (119377971); NAD-dependent protein deacetylase sirtuin 5: Sirt4 (119376209); NAD-dependent protein deacetylase sirtuin 6: Sirt6 (119374568); NAD-dependent protein deacetylase sirtuin 7: Sirt7 (119399991).
  NAD+ <=> Nicotinamide. NAD+ + Protein N6-acetyl-L-lysine + H2O <=> Nicotinamide + Protein lysine + O-Acetyl-ADP-ribose + H+ (R10634, EC 2.3.1.286). Catalysed by NAD-dependent protein deacetylase sirtuin 1: Sirt1; NAD-dependent protein deacetylase sirtuin 2: Sirt2; NAD-dependent protein deacetylase sirtuin 5: Sirt4; NAD-dependent protein deacetylase sirtuin 6: Sirt6; NAD-dependent protein deacetylase sirtuin 7: Sirt7.
  NAD+ <=> NADP+. NADPH + NAD+ + H+ <=> NADP+ + NADH + H+ (R13176, EC 7.1.1.1). Catalysed by proton-translocating NAD(P)+ transhydrogenase: 119396785.
  dGDP <=> dGTP. dGTP + Pyruvate <=> dGDP + Phosphoenolpyruvate (R01858, EC 2.7.1.40). Catalysed by pyruvate kinase: 119394101.
  dGDP <=> dGMP. ATP + dGMP <=> ADP + dGDP (R02090, EC 2.7.4.8). Catalysed by guanylate kinase: 119379346.
  dCDP <=> dCMP. ATP + dCMP <=> ADP + dCDP (R01665, EC 2.7.4.14). Catalysed by UMP-CMP kinase: Dak1.
  dCDP <=> dCMP. dCDP + H2O <=> dCMP + Orthophosphate (R01667, EC 3.6.1.12). Catalysed by dCTP diphosphatase: 119390018.
  Links Enzyme N6-(lipoyl)lysine + 4-Methyl-2-oxopentanoate and [Dihydrolipoyllysine-residue (2-methylpropanoyl)transferase] S-(3-methylbutanoyl)dihydrolipoyllysine. 4-Methyl-2-oxopentanoate + Enzyme N6-(lipoyl)lysine <=> [Dihydrolipoyllysine-residue (2-methylpropanoyl)transferase] S-(3-methylbutanoyl)dihydrolipoyllysine + CO2 (R01702, EC 1.2.4.4). Catalysed by 2-oxoisovalerate dehydrogenase E1 component subunit alpha: BckdhA, 119374040; 2-oxoisovalerate dehydrogenase E1 component subunit beta: BckdhB.
  L-Arginine <=> N(omega)-Hydroxyarginine. L-Arginine + Oxygen + NADPH + H+ <=> N(omega)-Hydroxyarginine + NADP+ + H2O (R00558, EC 1.14.13.39). Catalysed by nitric-oxide synthase, brain: Nos (119390050).
  N(omega)-Hydroxyarginine <=> Nitric oxide. NADPH + 2 N(omega)-Hydroxyarginine + 2 Oxygen + H+ <=> NADP+ + 2 Nitric oxide + 2 L-Citrulline + 2 H2O (R00111, EC 1.14.13.39). Catalysed by nitric-oxide synthase, brain: Nos.
  4-Aminobutanoate <=> Homocarnosine. Homocarnosine + H2O <=> 4-Aminobutanoate + L-Histidine (R01992, EC 3.4.13.18). Catalysed by cytosolic nonspecific dipeptidase: 119374986, Cndp2, 119383227, 119383499.
  4-Guanidinobutanoate <=> 4-Aminobutanoate. 4-Guanidinobutanoate + H2O <=> 4-Aminobutanoate + Urea (R01990, EC 3.5.3.7). Catalysed by taurocyamine/4-guanidinobutanoate/3-guanidinopropanoate hydrolase: 119374515.
  D-Arginine <=> 5-Guanidino-2-oxopentanoate. D-Arginine + H2O + Oxygen <=> 5-Guanidino-2-oxopentanoate + Ammonia + Hydrogen peroxide (R02923, EC 1.4.3.3). Catalysed by D-amino-acid oxidase: 119372508, 119372509, 119372510.
  L-Citrulline <=> L-Arginine. 2 L-Arginine + 4 Oxygen + 3 NADPH + 3 H+ <=> 2 Nitric oxide + 2 L-Citrulline + 3 NADP+ + 4 H2O (R00557, EC 1.14.13.39). Catalysed by nitric-oxide synthase, brain: Nos.
  Pyridoxamine phosphate <=> Pyridoxamine. ATP + Pyridoxamine <=> ADP + Pyridoxamine phosphate (R02493, EC 2.7.1.35). Catalysed by pyridoxine kinase: 119396722, 119406903.
  Pyridoxamine phosphate <=> Pyridoxamine. Pyridoxamine + Orthophosphate <=> Pyridoxamine phosphate + H2O (R02494, EC 3.1.3.74). Catalysed by pyridoxal phosphate phosphatase PHOSPHO2: 119387198.
  D-Gluconic acid <=> D-Glucono-1,5-lactone. D-Glucono-1,5-lactone + H2O <=> D-Gluconic acid (R01519, EC 3.1.1.17). Catalysed by gluconolactonase: 119372504, 119372505, 119407004, 119407005, 119407020.
  Tryptamine <=> Indole-3-acetaldehyde. Tryptamine + H2O + Oxygen <=> Indole-3-acetaldehyde + Ammonia + Hydrogen peroxide (R02173, EC 1.4.3.4). Catalysed by monoamine oxidase: 119387838, 119387870, 119393165.
  Pregnenolone <=> 3beta-Hydroxypregn-5-en-20-one sulfate. Pregnenolone + Sulfate <=> 3beta-Hydroxypregn-5-en-20-one sulfate + H2O (R08942, EC 3.1.6.2). Catalysed by steryl-sulfatase: 119373975.
  17alpha-Hydroxyprogesterone <=> Androstenedione. 17alpha-Hydroxyprogesterone + [Reduced NADPH---hemoprotein reductase] + Oxygen <=> Androstenedione + Acetate + [Oxidized NADPH---hemoprotein reductase] + H2O (R08518, EC 1.14.14.32). Catalysed by steroid 17alpha-monooxygenase / 17alpha-hydroxyprogesterone deacetylase: 119377837.
  Androstenedione <=> 5alpha-Androstane-3,17-dione. 5alpha-Androstane-3,17-dione + NADP+ <=> Androstenedione + NADPH + H+ (R10242, EC 1.3.1.22). Catalysed by 3-oxo-5-alpha-steroid 4-dehydrogenase 3 / polyprenol reductase: 119399081.
  Androsterone <=> 5alpha-Androstane-3,17-dione. Androsterone + NAD+ <=> 5alpha-Androstane-3,17-dione + NADH + H+ (R02476, EC 1.1.1.-). Catalysed by 11-cis-retinol dehydrogenase / 3alpha-hydroxysteroid dehydrogenase: 119401518.
  Dehydroepiandrosterone <=> Dehydroepiandrosterone sulfate. Dehydroepiandrosterone sulfate + H2O <=> Dehydroepiandrosterone + Sulfate (R03404, EC 3.1.6.2). Catalysed by steryl-sulfatase: 119373975.
  Estrone <=> Estradiol-17beta. Estradiol-17beta + NAD+ <=> Estrone + NADH + H+ (R02352, EC 1.1.1.62). Catalysed by 17beta-estradiol 17-dehydrogenase / very-long-chain 3-oxoacyl-CoA reductase: 119402257; 17beta-estradiol 17-dehydrogenase / 3alpha(17beta)-hydroxysteroid dehydrogenase (NAD+) / 3-oxoacyl-[acyl-carrier protein] reductase alpha subunit: 119374130, 119375175, 119385039, 119385040, 119385686, 119386230, 119386848, 119387938, 119387984, 119387985, 119387986, 119387987, 119387988, 119389377, 119390711, 119392776, 119392778, 119392779, 119393334, 119393336, 119393531, 119393554, 119393556, 119393560, 119400873, 119400874, 119403130.
  Estriol <=> 16alpha-Hydroxyestrone. Estriol + NAD+ <=> 16alpha-Hydroxyestrone + NADH + H+ (R04681, EC 1.1.1.62). Catalysed by 17beta-estradiol 17-dehydrogenase / very-long-chain 3-oxoacyl-CoA reductase: 119402257; 17beta-estradiol 17-dehydrogenase / 3alpha(17beta)-hydroxysteroid dehydrogenase (NAD+) / 3-oxoacyl-[acyl-carrier protein] reductase alpha subunit: 119374130, 119375175, 119385039, 119385040, 119385686, 119386230, 119386848, 119387938, 119387984, 119387985, 119387986, 119387987, 119387988, 119389377, 119390711, 119392776, 119392778, 119392779, 119393334, 119393336, 119393531, 119393554, 119393556, 119393560, 119400873, 119400874, 119403130.
  Estriol <=> 16alpha-Hydroxyestrone. Estriol + NADP+ <=> 16alpha-Hydroxyestrone + NADPH + H+ (R04682, EC 1.1.1.62). Catalysed by 17beta-estradiol 17-dehydrogenase / very-long-chain 3-oxoacyl-CoA reductase: 119402257; 17beta-estradiol 17-dehydrogenase / 3alpha(17beta)-hydroxysteroid dehydrogenase (NAD+) / 3-oxoacyl-[acyl-carrier protein] reductase alpha subunit: 119374130, 119375175, 119385039, 119385040, 119385686, 119386230, 119386848, 119387938, 119387984, 119387985, 119387986, 119387987, 119387988, 119389377, 119390711, 119392776, 119392778, 119392779, 119393334, 119393336, 119393531, 119393554, 119393556, 119393560, 119400873, 119400874, 119403130.
  Estrone <=> Estradiol-17beta. Estradiol-17beta + NADP+ <=> Estrone + NADPH + H+ (R02353, EC 1.1.1.62). Catalysed by 17beta-estradiol 17-dehydrogenase / very-long-chain 3-oxoacyl-CoA reductase: 119402257; 17beta-estradiol 17-dehydrogenase / 3alpha(17beta)-hydroxysteroid dehydrogenase (NAD+) / 3-oxoacyl-[acyl-carrier protein] reductase alpha subunit: 119374130, 119375175, 119385039, 119385040, 119385686, 119386230, 119386848, 119387938, 119387984, 119387985, 119387986, 119387987, 119387988, 119389377, 119390711, 119392776, 119392778, 119392779, 119393334, 119393336, 119393531, 119393554, 119393556, 119393560, 119400873, 119400874, 119403130.
  Estrone <=> 16alpha-Hydroxyestrone. Estrone + H+ + Oxygen + NADPH <=> 16alpha-Hydroxyestrone + NADP+ + H2O (R02356, EC 1.14.14.1). Catalysed by cytochrome P450 family 3 subfamily A: 119372212, 119372213, 119372260, 119377827, 119381582, 119381583, 119382948, 119382950, 119385600, 119389244, 119389357, 119390062, 119390063, 119390949, 119391230, 119391235, 119391811, 119393442, 119393443, 119393452, 119393662, 119393913, 119393975, 119393981, 119394821, 119397365, 119398625, 119398626, 119398977, 119399528, 119399630, 119399658, 119400363, 119406578.
  Thymidine <=> dTMP. ATP + Thymidine <=> ADP + dTMP (R01567, EC 2.7.1.21). Catalysed by thymidine kinase: 119399750.
  dTTP <=> dTMP. dTTP + H2O <=> dTMP + Diphosphate (R11323, EC 3.6.1.9). Catalysed by ectonucleotide pyrophosphatase/phosphodiesterase family member 1/3: 119406902.
